terpenoid backbone biosynthesis in an organism or community that the file does not name
Subsystem of Model Exported from COBRA Toolbox (emilpaulitz/PCM), a genome-scale metabolic model of an organism or community that the file does not name. It holds 19 reactions and 36 genes.

reaction | equation | compartment | EC | gene rule | PMID
R01123: isopentenyl-diphosphate Delta3-Delta2-isomerase | [PR0101] Isopentenyl_diphosphate <-> Dimethylallyl_diphosphate | chloroplast | 5.3.3.2 | LOC125186064 or lcl_NC_062969.1_prot_XP_047938337.1_4928 | -
DMAT_h: dimethylallyltranstransferase_d0 | [PR0101] Isopentenyl_diphosphate + Dimethylallyl_diphosphate -> Diphosphate, Pyrophosphate + Geranyl_diphosphate | chloroplast | 2.5.1.1 | - | -
MEPCT_h: 2-C-methyl-D-erythritol 4-phosphate cytidylyltransferase | Cytidine triphosphate + H+, proton + 2-C-Methyl-D-erythritol_4-phosphate <-> Diphosphate, Pyrophosphate + 4-Cytidine_5-diphospho-2-C-methyl-D-erythritol | chloroplast | 2.7.7.60 | LOC125192804 or lcl_NC_062970.1_prot_XP_047946421.1_1965 | -
GPPS_h: geranylgeranyl pyrophosphate synthetase d0 | [PR0101] Isopentenyl_diphosphate + [PR010301] trans_trans-Farnesyl_diphosphate <-> Diphosphate, Pyrophosphate + Geranylgeranyl_diphosphate | chloroplast | 2.5.1.29 | - | -
R09246: geranylgeranyl-diphosphate:isopentenyl-diphosphate transferase (adding 2 isopentenyl units) | 3 H+, proton + 2 [PR0101] Isopentenyl_diphosphate + Geranylgeranyl_diphosphate -> 2 Diphosphate, Pyrophosphate + all-trans-Hexaprenyl diphosphate | chloroplast | 2.5.1.82 | GRMZM2G112728_T05.CDS or GRMZM2G163809_T05.CDS or GRMZM2G112728_T03.CDS or GRMZM2G115077_T01.CDS or GRMZM2G112728_T01.CDS or GRMZM2G163809_T03.CDS or GRMZM2G163809_T06.CDS or GRMZM2G112728_T06.CDS or GRMZM2G112728_T04.CDS or GRMZM2G163809_T04.CDS or GRMZM2G112728_T02.CDS or GRMZM2G163809_T01.CDS or GRMZM2G163809_T02.CDS | -
CDPMEK_h: CDP-ME_kinase | Adenosine 5-triphosphate + 4-Cytidine_5-diphospho-2-C-methyl-D-erythritol -> Adenosine 5-diphosphate + H+, proton + 2-Phospho-4-cytidine_5-diphospho-2-C-methyl-D-erythritol | chloroplast | 2.7.1.148 | LOC125186714 | -
R08210: dimethylallyl diphosphate:ferredoxin oxidoreductase | 2 H+, proton + 2 Reduced ferredoxin + [PR0101] 1-Hydroxy-2-methyl-2-butenyl_4-diphosphate -> H2O, water + 2 Oxidized ferredoxin + Dimethylallyl_diphosphate | chloroplast | 1.17.7.4 | - | -
R01978: acetyl-CoA:acetoacetyl-CoA C-acetyltransferase (thioester-hydrolysing, carboxymethyl-forming) | H2O, water + [FA0705] CoA 2:0 [Acetyl coenzyme A] + Acetoacetyl-CoA -> CoA + (S)-3-Hydroxy-3-methylglutaryl-CoA | chloroplast | 2.3.3.10 | Potri.003G120300 or Potri.001G111700 or Potri.003G120400 | -
R08199: dimethylallyl-diphosphate diphosphate-lyase (isoprene-forming) | Dimethylallyl_diphosphate -> Diphosphate, Pyrophosphate + Isoprene | chloroplast | 4.2.3.27 | - | -
DXS_h: 1-deoxy-D-xylulose-5-phosphate_synthase | Pyruvate + H+, proton + Glyceraldehyde 3-phosphate -> CO2, carbon dioxide + 1-Deoxy-D-xylulose_5-phosphate | chloroplast | 2.2.1.7 | LOC125195940 or LOC125211950 or lcl_NC_062968.1_prot_XP_047975569.1_7936 or lcl_NC_062968.1_prot_XP_047975570.1_7935 | -
DXPRI_h: 1-deoxy-D-xylulose-5-phosphate_isomeroreductase | NADP+ + 2-C-Methyl-D-erythritol_4-phosphate <-> NADPH + H+, proton + 1-Deoxy-D-xylulose_5-phosphate | chloroplast | 1.1.1.267 | LOC125202019 or LOC125215382 | -
HMEPS_h: (E)-4-hydroxy-3-methylbut-2-enyl-diphosphate synthase | H+, proton + 2 Reduced ferredoxin + 2-C-Methyl-D-erythritol 2 4-cyclodiphosphate -> H2O, water + 2 Oxidized ferredoxin + [PR0101] 1-Hydroxy-2-methyl-2-butenyl_4-diphosphate | chloroplast | 1.17.7.1 | lcl_NC_062968.1_prot_XP_047975985.1_6883 or lcl_NC_062969.1_prot_XP_047941121.1_3767 | -
R00238: acetyl-CoA:acetyl-CoA C-acetyltransferase | 2 [FA0705] CoA 2:0 [Acetyl coenzyme A] + 4 H+, proton <-> CoA + Acetoacetyl-CoA | chloroplast | 2.3.1.16, 2.3.1.9 | lcl_NC_062969.1_prot_XP_047940479.1_59 or lcl_NC_062969.1_prot_XP_047940480.1_60 or lcl_NC_062970.1_prot_XP_047950933.1_6605 | -
R09245: (2E,6E)-farnesyl-diphosphate:isopentenyl-diphosphate farnesyltranstransferase (adding 3 isopentenyl units) | 3 H+, proton + 3 [PR0101] Isopentenyl_diphosphate + [PR010301] trans_trans-Farnesyl_diphosphate -> 3 Diphosphate, Pyrophosphate + all-trans-Hexaprenyl diphosphate | chloroplast | 2.5.1.83 | lcl_NC_062967.1_prot_XP_047972760.1_3712 or lcl_NC_062970.1_prot_XP_047951164.1_3122 | -
R09247: (2E,6E)-farnesyl-diphosphate:isopentenyl-diphosphate farnesyltranstransferase (adding 4 isopentenyl units) | 3 H+, proton + 4 [PR0101] Isopentenyl_diphosphate + [PR010301] trans_trans-Farnesyl_diphosphate -> 4 Diphosphate, Pyrophosphate + all-trans-Heptaprenyl diphosphate | chloroplast | 2.5.1.30 | lcl_NC_062967.1_prot_XP_047972760.1_3712 or lcl_NC_062970.1_prot_XP_047951164.1_3122 | -
R09248: (2E,6E)-farnesyl-diphosphate:isopentenyl-diphosphate farnesyltranstransferase (adding 5 isopentenyl units) | 3 H+, proton + 5 [PR0101] Isopentenyl_diphosphate + [PR010301] trans_trans-Farnesyl_diphosphate -> 5 Diphosphate, Pyrophosphate + all-trans-Octaprenyl diphosphate | chloroplast | 2.5.1.90 | GRMZM2G112728_T05.CDS or GRMZM2G163809_T05.CDS or GRMZM2G112728_T03.CDS or GRMZM2G115077_T01.CDS or GRMZM2G112728_T01.CDS or GRMZM2G163809_T03.CDS or GRMZM2G163809_T06.CDS or GRMZM2G112728_T06.CDS or GRMZM2G112728_T04.CDS or GRMZM2G163809_T04.CDS or GRMZM2G112728_T02.CDS or GRMZM2G163809_T01.CDS or GRMZM2G163809_T02.CDS | -
R05637: 2-Phospho-4-(cytidine 5'-diphospho)-2-C-methyl-D-erythritol CMP-lyase (cyclizing) | 2-Phospho-4-cytidine_5-diphospho-2-C-methyl-D-erythritol -> Cytidine 5-monophosphate + 2-C-Methyl-D-erythritol 2 4-cyclodiphosphate | chloroplast | 4.6.1.12 | LOC125217586 | -
FPPS_h: (2E,6E)-farnesyl diphosphate synthase | [PR0101] Isopentenyl_diphosphate + Geranyl_diphosphate -> Diphosphate, Pyrophosphate + [PR010301] trans_trans-Farnesyl_diphosphate | chloroplast | 2.5.1.10 | - | -
R10412: (2E,6E)-farnesol:NAD+ 1-oxidoreductase | NAD+ + (2E,6E)-Farnesol -> NADH + H+, proton + 2-trans,6-trans-Farnesal | chloroplast | 1.1.1.354 | GRMZM5G836994_T01.CDS | -

Genes: LOC125186064, lcl_NC_062969.1_prot_XP_047938337.1_4928, LOC125217586, LOC125195940, LOC125211950, lcl_NC_062968.1_prot_XP_047975569.1_7936, lcl_NC_062968.1_prot_XP_047975570.1_7935, LOC125202019, LOC125215382, LOC125192804, lcl_NC_062970.1_prot_XP_047946421.1_1965, LOC125186714, lcl_NC_062968.1_prot_XP_047975985.1_6883, lcl_NC_062969.1_prot_XP_047941121.1_3767, lcl_NC_062969.1_prot_XP_047940479.1_59, lcl_NC_062969.1_prot_XP_047940480.1_60, lcl_NC_062970.1_prot_XP_047950933.1_6605, lcl_NC_062967.1_prot_XP_047972760.1_3712, lcl_NC_062970.1_prot_XP_047951164.1_3122, GRMZM5G836994_T01.CDS, GRMZM2G112728_T05.CDS, GRMZM2G163809_T05.CDS, GRMZM2G112728_T03.CDS, GRMZM2G115077_T01.CDS, GRMZM2G112728_T01.CDS, GRMZM2G163809_T03.CDS, GRMZM2G163809_T06.CDS, GRMZM2G112728_T06.CDS, GRMZM2G112728_T04.CDS, GRMZM2G163809_T04.CDS, GRMZM2G112728_T02.CDS, GRMZM2G163809_T01.CDS, GRMZM2G163809_T02.CDS, Potri.003G120300, Potri.001G111700, Potri.003G120400